# Cardiolipin Biosynthesis CL(10:0/13:0/i-17:0/18:2(9Z,11Z)) (SMP0177350, PW179042)

Organism: Homo sapiens
Category: Metabolite Pathway / Metabolic

## Summary
Cardiolipin (CL) is an important component of the inner mitochondrial membrane where it constitutes about 20% of the total lipid composition. It is essential for the optimal function of numerous enzymes that are involved in mitochondrial energy metabolism (Wikipedia). Cardiolipin biosynthesis occurs mainly in the mitochondria, but there also exists an alternative synthesis route for CDP-diacylglycerol that takes place in the endoplasmic reticulum. This second route may supplement this pathway. All membrane-localized enzymes are coloured dark green in the image. First, dihydroxyacetone phosphate (or glycerone phosphate) from glycolysis is used by the cytosolic enzyme glycerol-3-phosphate dehydrogenase [NAD(+)] to synthesize sn-glycerol 3-phosphate. Second, the mitochondrial outer membrane enzyme glycerol-3-phosphate acyltransferase esterifies an acyl-group to the sn-1 position of sn-glycerol 3-phosphate to form 1-acyl-sn-glycerol 3-phosphate (lysophosphatidic acid or LPA). Third, the enzyme 1-acyl-sn-glycerol-3-phosphate acyltransferase converts LPA into phosphatidic acid (PA or 1,2-diacyl-sn-glycerol 3-phosphate) by esterifying an acyl-group to the sn-2 position of the glycerol backbone. PA is then transferred to the inner mitochondrial membrane to continue cardiolipin synthesis. Fourth, magnesium-dependent phosphatidate cytidylyltransferase catalyzes the conversion of PA into CDP-diacylglycerol. Fifth, CDP-diacylglycerol--glycerol-3-phosphate 3-phosphatidyltransferase synthesizes phosphatidylglycerophosphate (PGP). Sixth, phosphatidylglycerophosphatase and protein-tyrosine phosphatase dephosphorylates PGP to form phosphatidylglycerol (PG). Last, cardiolipin synthase catalyzes the synthesis of cardiolipin by transferring a phosphatidyl group from a second CDP-diacylglycerol to PG. It requires a divalent metal cation cofactor.

## Reactions among these elements
1. Dihydroxyacetone phosphate + NADH => Glycerol 3-phosphate + NAD; catalysed by Glycerol-3-phosphate dehydrogenase [NAD(+)], cytoplasmic (GPD1)
2. Decanoyl-CoA + Glycerol 3-phosphate => Coenzyme A + LysoPA(10:0/0:0); catalysed by Glycerol-3-phosphate acyltransferase (GPAM), glycerol-3-phosphate acyltransferase
3. LysoPA(10:0/0:0) + Tridecanoyl-CoA => Coenzyme A + PA(10:0/13:0); catalysed by 1-Acyl-sn-glycerol-3-phosphate acyltransferase epsilon

## Proteins
Glycerol-3-phosphate dehydrogenase [NAD(+)], cytoplasmic (GPD1, P21695); 1-Acyl-sn-glycerol-3-phosphate acyltransferase epsilon (AGPAT5, Q9NUQ2); Phosphatidate cytidylyltransferase 2 (CDS2, O95674); CDP-diacylglycerol--glycerol-3-phosphate 3-phosphatidyltransferase, mitochondrial (PGS1, Q32NB8); Phosphatidylglycerophosphatase and protein-tyrosine phosphatase 1 (PTPMT1, Q8WUK0); Cardiolipin synthase (CRLS1, Q9UJA2); Glycerol-3-phosphate acyltransferase

## Genes in the diagram
GPAM

## Metabolites
CDP-DG(i-17:0/18:2(9Z,11Z)); Coenzyme A; Cytidine monophosphate; Cytidine triphosphate; Decanoyl-CoA; Dihydroxyacetone phosphate; Glycerol 3-phosphate; Hydrogen Ion; LysoPA(10:0/0:0); NAD; NADH; PA(10:0/13:0); PG(16:0/16:0); Phosphate; Pyrophosphate; Tridecanoyl-CoA; Water

## References
PMID 16678169, PMID 21173190, PMID 22409430, PMID 18238778, PMID 16460752, PMID 24549054, PMID 7772607, PMID 14702039, PMID 17974005